Pathway: Pyruvate metabolism - Streptococcus pneumoniae 670-6B (serotype 6B)
KEGG pathway snb00620
Organism: Streptococcus pneumoniae 670-6B (serotype 6B) (Prokaryotes > Bacteria > Bacilli > Streptococcus)
Projected from a reference pathway through KEGG orthologs, so not all of it need apply to this organism.
Class: Metabolism > Carbohydrate metabolism

## Pyruvate oxidation, pyruvate => acetyl-CoA (module M00307, complete in this genome)
1. Pyruvate + Thiamin diphosphate => 2-(alpha-Hydroxyethyl)thiamine diphosphate. Pyruvate + Thiamin diphosphate <=> 2-(alpha-Hydroxyethyl)thiamine diphosphate + CO2 (R00014, EC 1.2.4.1). Catalysed by pyruvate dehydrogenase E1 component subunit alpha: SP670_1108; pyruvate dehydrogenase E1 component subunit beta: SP670_1109.
2. 2-(alpha-Hydroxyethyl)thiamine diphosphate + Enzyme N6-(lipoyl)lysine <=> [Dihydrolipoyllysine-residue acetyltransferase] S-acetyldihydrolipoyllysine + Thiamin diphosphate (R03270, EC 1.2.4.1). Catalysed by pyruvate dehydrogenase E1 component subunit alpha: SP670_1108; pyruvate dehydrogenase E1 component subunit beta: SP670_1109.
3. [Dihydrolipoyllysine-residue acetyltransferase] S-acetyldihydrolipoyllysine <=> Acetyl-CoA + Enzyme N6-(dihydrolipoyl)lysine. Acetyl-CoA + Enzyme N6-(dihydrolipoyl)lysine <=> CoA + [Dihydrolipoyllysine-residue acetyltransferase] S-acetyldihydrolipoyllysine (R02569, EC 2.3.1.12). Catalysed by pyruvate dehydrogenase E2 component (dihydrolipoyllysine-residue acetyltransferase): SP670_1110.
  Alternative to steps 1-3: Pyruvate => Acetyl-CoA. Pyruvate + CoA + NAD+ <=> Acetyl-CoA + CO2 + NADH + H+ (R00209, EC 1.2.1.104). Catalysed by pyruvate dehydrogenase E1 component subunit alpha: SP670_1108; pyruvate dehydrogenase E1 component subunit beta: SP670_1109; dihydrolipoyl dehydrogenase: lpdA (SP670_1111); pyruvate dehydrogenase E2 component (dihydrolipoyllysine-residue acetyltransferase): SP670_1110.
4. Enzyme N6-(dihydrolipoyl)lysine <=> Enzyme N6-(lipoyl)lysine. Enzyme N6-(dihydrolipoyl)lysine + NAD+ <=> Enzyme N6-(lipoyl)lysine + NADH + H+ (R07618, EC 1.8.1.4). Catalysed by dihydrolipoyl dehydrogenase: lpdA.

## Phosphate acetyltransferase-acetate kinase pathway, acetyl-CoA => acetate (module M00579, complete in this genome)
1. Acetyl-CoA <=> Acetyl phosphate. Acetyl-CoA + Orthophosphate <=> CoA + Acetyl phosphate (R00230, EC 2.3.1.8). Catalysed by phosphate acetyltransferase: pta (SP670_1239).
2. Acetyl phosphate <=> Acetate. ATP + Acetate <=> ADP + Acetyl phosphate (R00315, EC 2.7.2.1). Catalysed by acetate kinase: ackA (SP670_2123).

## Further reactions
  Phosphoenolpyruvate => Oxaloacetate. Orthophosphate + Oxaloacetate <=> H2O + Phosphoenolpyruvate + CO2 (R00345, EC 4.1.1.31). Catalysed by phosphoenolpyruvate carboxylase: ppc (SP670_1271).
  Phosphoenolpyruvate => Pyruvate. ATP + Pyruvate <=> ADP + Phosphoenolpyruvate (R00200, EC 2.7.1.40). Catalysed by pyruvate kinase: pyk (SP670_1424).
  Pyruvate => Acetyl phosphate. Pyruvate + Orthophosphate + Oxygen <=> Acetyl phosphate + Hydrogen peroxide + CO2 (R00207, EC 1.2.3.3). Catalysed by pyruvate oxidase: spxB (SP670_0779).
  Acetyl phosphate => Acetate. Acetyl phosphate + H2O <=> Acetate + Orthophosphate (R00317, EC 3.6.1.7). Catalysed by acylphosphatase: SP670_2052.
  Acetyl-CoA + Formate <=> Pyruvate. Acetyl-CoA + Formate <=> CoA + Pyruvate (R00212, EC 2.3.1.54). Catalysed by formate C-acetyltransferase: pflB (SP670_0537).
  Acetyl-CoA => Malonyl-CoA. ATP + Acetyl-CoA + HCO3- <=> ADP + Orthophosphate + Malonyl-CoA (R00742, EC 6.4.1.2). Catalysed by acetyl-CoA carboxylase, biotin carboxylase subunit: accC (SP670_0499); acetyl-CoA carboxylase carboxyl transferase subunit alpha: accA (SP670_0501); acetyl-CoA carboxylase carboxyl transferase subunit beta: accD (SP670_0500); acetyl-CoA carboxylase biotin carboxyl carrier protein: accB (SP670_0497).
  Phosphoenolpyruvate => Pyruvate. Nucleoside triphosphate + Pyruvate <=> NDP + Phosphoenolpyruvate (R02320, EC 2.7.1.40). Catalysed by pyruvate kinase: pyk.
  (S)-Lactate <=> Pyruvate. (S)-Lactate + NAD+ <=> Pyruvate + NADH + H+ (R00703, EC 1.1.1.27). Catalysed by L-lactate dehydrogenase: SP670_1059.
  Acetaldehyde <=> Acetyl-CoA. Acetaldehyde + CoA + NAD+ <=> Acetyl-CoA + NADH + H+ (R00228, EC 1.2.1.10). Catalysed by acetaldehyde dehydrogenase / alcohol dehydrogenase: SP670_2105.
  Ethanol <=> Acetaldehyde. Ethanol + NAD+ <=> Acetaldehyde + NADH + H+ (R00754, EC 1.1.1.1). Catalysed by acetaldehyde dehydrogenase / alcohol dehydrogenase: SP670_2105; alcohol dehydrogenase, propanol-preferring: SP670_0357.
  (R)-S-Lactoylglutathione => (R)-Lactate. (R)-S-Lactoylglutathione + H2O <=> Glutathione + (R)-Lactate (R01736, EC 3.1.2.6). Catalysed by hydroxyacylglutathione hydrolase: SP670_1733.
  (R)-S-Lactoylglutathione <=> Methylglyoxal. (R)-S-Lactoylglutathione <=> Glutathione + Methylglyoxal (R02530, EC 4.4.1.5). Catalysed by lactoylglutathione lyase: SP670_1357.

## Compounds on the reference map, across all species
Pyruvate; Acetyl-CoA; Acetate; Oxaloacetate; Succinate; Formate; Thiamin diphosphate; Phosphoenolpyruvate; Malonyl-CoA; Acetaldehyde; Fumarate; (S)-Malate; (S)-Lactate; Acetyl phosphate; (R)-Lactate; Acetoacetyl-CoA; (S)-Lactaldehyde; Ethanol; Methylglyoxal; (R)-Lactaldehyde; (R)-2-Hydroxybutane-1,2,4-tricarboxylate; (R)-2-Ethylmalate; alpha-Isopropylmalate; Acetylenedicarboxylate; (R)-S-Lactoylglutathione; 2-Hydroxyethylenedicarboxylate; 2-(alpha-Hydroxyethyl)thiamine diphosphate; Acetyl adenylate; 2-Propylmalate; Enzyme N6-(lipoyl)lysine; Enzyme N6-(dihydrolipoyl)lysine; [Dihydrolipoyllysine-residue acetyltransferase] S-acetyldihydrolipoyllysine

## Modules complete in this genome
  Phosphate acetyltransferase-acetate kinase pathway, acetyl-CoA => acetate (M00579)
  Pyruvate oxidation, pyruvate => acetyl-CoA (M00307)

## Related pathways
  Glycolysis / Gluconeogenesis; Citrate cycle (TCA cycle); Fatty acid biosynthesis; Alanine, aspartate and glutamate metabolism; Glycine, serine and threonine metabolism; Valine, leucine and isoleucine biosynthesis; Lysine biosynthesis; Glyoxylate and dicarboxylate metabolism; Propanoate metabolism; Butanoate metabolism; Nicotinate and nicotinamide metabolism
